Pathway: Base excision repair - Peribacillus sp. RS7
KEGG pathway perr03410
Organism: Peribacillus sp. RS7 (Prokaryotes > Bacteria > Bacilli > Peribacillus)
The steps and any description are KEGG's general ones. This genome's genes are matched to them by orthology.
Only part of this genome's gene assignments is listed here.
Class: Genetic Information Processing > Replication and repair

## Genes
- nth (ACDZ29_27090): endonuclease III [K10773; EC 3.2.2.-, 4.2.99.18]
